AGORA2 Salmonella enterica subsp enterica serovar Typhimurium str STm4: Ascorbate and aldarate metabolism
Organism: Salmonella enterica subsp enterica serovar Typhimurium str STm4
9 reactions and 16 genes.

1. 2-Dehydro-3-deoxy-L-arabinonate hydro-lyase, EC 4.2.1.43
   2-Dehydro-3-deoxy-L-pentonate => 2,5-Dioxopentanoate + H2O  (cytosol)
   Genes: B574_RS45485 or WP_000048160.1

2. L-ascorbate 6-phosphate lactonase, EC 3.1.1.-
   L-ascorbate-6-phosphate + H2O => 3-keto-L-gulonate-6-phosphate + H+  (cytosol)
   Genes: B574_RS36555

3. galactarate dehydratase, EC 4.2.1.42
   D-Galactarate => 5-Dehydro-4-deoxy-D-glucarate + H2O  (cytosol)
   Genes: (B574_RS51135 or WP_000739136.1) or (WP_000697840.1 or WP_000822145.1 or B574_RS45425 or B574_RS47495)

4. 5-Dehydro-4-deoxy-D-glucarate hydro-lyase (decarboxylating), irreversible
   5-Dehydro-4-deoxy-D-glucarate + H+ => 2,5-Dioxopentanoate + CO2 + H2O  (cytosol)
   Genes: WP_000565905.1

5. 5-dehydro-4-deoxyglucarate aldolase, EC 4.1.2.20
   5-Dehydro-4-deoxy-D-glucarate => 2-Hydroxy-3-oxopropanoate + Pyruvate  (cytosol)
   Genes: B574_RS51130

6. 2-dehydro-3-deoxyglucarate aldolase (EC 4.1.2.20)
   2-Hydroxy-3-oxopropanoate + Pyruvate <=> 2-Dehydro-3-deoxy-D-glucarate  (cytosol)
   Genes: B574_RS51130

7. glucarate dehydratase, EC 4.2.1.40
   D-glucarate(2-) => 5-Dehydro-4-deoxy-D-glucarate + H2O  (cytosol)
   Genes: (WP_015690791.1 or B574_RS30490 or WP_000107113.1) or WP_000282953.1

8. D-glucarate hydro-lyase, EC 4.2.1.40
   D-glucarate(2-) => 2-Dehydro-3-deoxy-D-glucarate + H2O  (cytosol)
   Genes: (WP_000107113.1 or B574_RS30490 or WP_015690791.1) or WP_000282953.1

9. L-Gulono-1,4-lactone lactonohydrolase
   L-gulono-1,4-lactone + H2O <=> L-gulonate + H+  (cytosol)
   Genes: WP_000560527.1